One subsystem of Nocardioides sp. T5 (Dengtongchu/Genome-metabolic-model), a genome-scale metabolic model of Nocardioides sp. T5: 101 reactions and 1 gene.
The model file names no subsystems; reactions are grouped by the subsystem or pathway that their identifiers have in BiGG, VMH, KEGG or MetaCyc, so a group may be only a fragment of its pathway.

reaction | equation | compartment | EC | gene rule | PMID
CO2 transport via diffusion (extracellular to periplasm) | CO2 [extracellular space] ⇌ CO2 [periplasm] | several | - | none (spontaneous) | -
Iron (II) transport via diffusion (extracellular to periplasm) | Fe2+ [extracellular space] ⇌ Fe2+ [periplasm] | several | - | XPB92568_1 | -
H2O transport via diffusion (extracellular to periplasm) | H2O [extracellular space] ⇌ H2O [periplasm] | several | - | none (spontaneous) | -
Ammonia transport via diffusion (extracellular to periplasm) | Ammonium [extracellular space] ⇌ Ammonium [periplasm] | several | - | none (spontaneous) | -
Oxygen transport via diffusion (extracellular to periplasm) | O2 [extracellular space] ⇌ O2 [periplasm] | several | - | none (spontaneous) | -
Boundary reactions, extracellular space, both ways: L-alanine-D-glutamate-meso-2,6-diaminoheptanedioate; 4 Hydroxyphenylacetic acid C8H8O3; 5-Dehydro-D-gluconate; 4-Aminobutanoate; Acetoacetate; Cis-Aconitate; O-Acetyl-L-serine; Acetate; Adenine; 2-Aminoethylphosphonate; D-Allose; AMP; N-Acetyl-D-glucosamine(anhydrous)N-Acetylmuramic acid; L-Asparagine; Arsenite; Butyrate (n-C4:0); Cys Gly; Choline; CMP; Chloramphenicol; L-Carnitine; Cytosine; Cu+; Hydrogen cyanide; Cytidine; DAMP; 1,5-Diaminopentane; Decanoate (n-C10:0); DCMP; DGMP; Deoxyguanosine; DIMP C10H12N4O7P; Deoxyinosine; Dopamine; DTMP; DUMP; Fructoselysine; D-Fructose; Sn-Glycero-3-phosphocholine; Sn-Glycero-3-phosphoethanolamine; Glycerophosphoglycerol; D-Galactarate; D-Galacturonate; D-Glucarate; D-Glucuronate; D-Glucose; L-Glutamine; Glycine betaine; (R)-Glycerate; Glycolate; Glycine; GMP; Hydrogen sulfide; L-Histidine; Hexanoate (n-C6:0); Isocitrate; L-Idonate; IMP; Indole; L-alanine-L-glutamate; L-Leucine; D-Methionine; Magnesium; D-Mannitol; Molybdate; Methanesulfonate; Nitrous oxide; NMN; Nitrate; Octanoate (n-C8:0); Ornithine; Phenylacetaldehyde; Phenethylamine; Propionate (n-C3:0); L-Prolinylglycine; L-Proline; Psicoselysine; Putrescine; Pyruvate; D-Ribose; Selenate; L-Serine; Shikimate; Selenite; Sulfate; Sucrose; Taurine; Thiocyanate; Tetrathionate; Thiamin; Tetracycline; UMP; Urea; Xanthosine 5'-phosphate; Xanthosine; D-Xylose.

Subsystem: Transport, Outer Membrane Porin